A KEGG organism pathway
Organism: Marinomonas sp. THO17 (Prokaryotes > Bacteria > other Gammaproteobacteria > Marinomonas)
Derived from the reference map by orthology, which does not show that the pathway is active here.
Only part of this genome's gene assignments is listed here. (part 2 of 2)

## Further reactions
- trans,trans-Farnesyl diphosphate <=> all-trans-Octaprenyl diphosphate. trans,trans-Farnesyl diphosphate + 5 Isopentenyl diphosphate <=> all-trans-Octaprenyl diphosphate + 5 Diphosphate (R09248, EC 2.5.1.90). Catalysed by octaprenyl-diphosphate synthase: ispB (THO17_24990).
- Acyl-carrier protein + Malonyl-CoA <=> Malonyl-[acyl-carrier protein]. Malonyl-CoA + Acyl-carrier protein <=> CoA + Malonyl-[acyl-carrier protein] (R01626, EC 2.3.1.39). Catalysed by [acyl-carrier-protein] S-malonyltransferase: fabD (THO17_03190).
- Acetyl-CoA <=> Malonyl-CoA. ATP + Acetyl-CoA + HCO3- <=> ADP + Orthophosphate + Malonyl-CoA (R00742, EC 6.4.1.2). Catalysed by acetyl-CoA carboxylase, biotin carboxylase subunit: accC (THO17_11900); acetyl-CoA carboxylase carboxyl transferase subunit alpha: accA (THO17_32100); acetyl-CoA carboxylase carboxyl transferase subunit beta: accD (THO17_05500); acetyl-CoA carboxylase biotin carboxyl carrier protein: accB (THO17_11890).
- Acetate <=> Acetyl-CoA. ATP + Acetate + CoA <=> AMP + Diphosphate + Acetyl-CoA (R00235, EC 6.2.1.1). Catalysed by acetyl-CoA synthetase: acs (THO17_12130).
- Propanoyl-CoA + Acetyl-CoA <=> 2-Methylacetoacetyl-CoA. Propanoyl-CoA + Acetyl-CoA <=> CoA + 2-Methylacetoacetyl-CoA (R00927, EC 2.3.1.16). Catalysed by acetyl-CoA acyltransferase: fadA.
- Malonyl-CoA <=> Dodecanoyl-[acyl-carrier protein]. Malonyl-CoA + Acetyl-CoA <=> Dodecanoyl-[acyl-carrier protein] (R11671). Catalysed by 3-oxoacyl-[acyl-carrier protein] reductase: fabG_1 (THO17_03200), THO17_20100, fabG_2 (THO17_26150); [acyl-carrier-protein] S-malonyltransferase: fabD.
- Pyruvate <=> Phosphoenolpyruvate. ATP + Pyruvate + H2O <=> AMP + Phosphoenolpyruvate + Orthophosphate (R00199, EC 2.7.9.2). Catalysed by pyruvate, water dikinase: ppsA (THO17_33690).
- Pyruvate <=> Phosphoenolpyruvate. ATP + Pyruvate <=> ADP + Phosphoenolpyruvate (R00200, EC 2.7.1.40). Catalysed by pyruvate kinase: pyk (THO17_30570).
- Pyruvate <=> Acetyl-CoA. Pyruvate + CoA + NAD+ <=> Acetyl-CoA + CO2 + NADH + H+ (R00209, EC 1.2.1.104). Catalysed by pyruvate dehydrogenase E1 component: aceE (THO17_02620); dihydrolipoyl dehydrogenase: lpdA_1, lpdA_2; pyruvate dehydrogenase E2 component (dihydrolipoyllysine-residue acetyltransferase): aceF (THO17_02630).
- Sinapyl alcohol <=> Syringyl lignin (R03919, EC 1.11.1.21). Catalysed by catalase-peroxidase: katG_1 (THO17_32660), katG_2 (THO17_35710).
- L-Tyrosine <=> 3-(4-Hydroxyphenyl)pyruvate. L-Tyrosine + 2-Oxoglutarate <=> 3-(4-Hydroxyphenyl)pyruvate + L-Glutamate (R00734, EC 2.6.1.9). Catalysed by histidinol-phosphate aminotransferase: hisC.
- Coniferyl alcohol <=> Guaiacyl lignin (R02596, EC 1.11.1.21). Catalysed by catalase-peroxidase: katG_1, katG_2.
- 4-Coumaryl alcohol <=> p-Hydroxyphenyl lignin (R04007, EC 1.11.1.21). Catalysed by catalase-peroxidase: katG_1, katG_2.
- Dimethylallyl diphosphate <=> tRNA containing 6-isopentenyladenosine. Dimethylallyl diphosphate + tRNA adenine <=> Diphosphate + tRNA containing 6-isopentenyladenosine (R01122, EC 2.5.1.75). Catalysed by tRNA dimethylallyltransferase: miaA (THO17_07770).
- Dimethylallyl diphosphate <=> 1-Hydroxy-2-methyl-2-butenyl 4-diphosphate. Dimethylallyl diphosphate + 2 Oxidized ferredoxin + H2O <=> 1-Hydroxy-2-methyl-2-butenyl 4-diphosphate + 2 Reduced ferredoxin + 2 H+ (R08210, EC 1.17.7.4). Catalysed by 4-hydroxy-3-methylbut-2-en-1-yl diphosphate reductase: ispH.
- 2-Oxoglutarate <=> Succinyl-CoA. 2-Oxoglutarate + CoA + NAD+ <=> Succinyl-CoA + CO2 + NADH + H+ (R08549, EC 1.2.1.105). Catalysed by dihydrolipoyl dehydrogenase: lpdA_1, lpdA_2; 2-oxoglutarate dehydrogenase E2 component (dihydrolipoamide succinyltransferase): odhB (THO17_09660).
- L-Glutamate <=> 2-Oxoglutarate. 2 L-Glutamate + NADP+ <=> L-Glutamine + 2-Oxoglutarate + NADPH + H+ (R00114, EC 1.4.1.13). Catalysed by glutamate synthase (NADPH) large chain: gltB (THO17_25440).
- L-Glutamate <=> L-Glutamyl 5-phosphate. ATP + L-Glutamate <=> ADP + L-Glutamyl 5-phosphate (R00239, EC 2.7.2.11). Catalysed by glutamate 5-kinase: proB (THO17_25030).
- L-Glutamate <=> N-Acetyl-L-glutamate. Acetyl-CoA + L-Glutamate <=> CoA + N-Acetyl-L-glutamate (R00259, EC 2.3.1.1). Catalysed by amino-acid N-acetyltransferase: argA (THO17_30860).
- N-Acetyl-L-glutamate <=> N-Acetyl-L-glutamate 5-phosphate. ATP + N-Acetyl-L-glutamate <=> ADP + N-Acetyl-L-glutamate 5-phosphate (R02649, EC 2.7.2.8). Catalysed by acetylglutamate kinase: argB (THO17_27590).
- L-Glutamate + L-Aspartate 4-semialdehyde <=> 2-Oxoglutarate + L-2,4-Diaminobutanoate (R06977, EC 2.6.1.76). Catalysed by diaminobutyrate-2-oxoglutarate transaminase: ectB (THO17_31320).
- Uroporphyrinogen I <=> Coproporphyrinogen I. Uroporphyrinogen I <=> Coproporphyrinogen I + 4 CO2 (R04972, EC 4.1.1.37). Catalysed by uroporphyrinogen decarboxylase: hemE.
- Protoporphyrin <=> Magnesium protoporphyrin. ATP + Protoporphyrin + Magnesium cation + H2O <=> ADP + Orthophosphate + Magnesium protoporphyrin + 2 H+ (R03877, EC 6.6.1.1). Catalysed by magnesium chelatase subunit D: THO17_14170.
- Heme <=> Heme O. Heme + H2O + trans,trans-Farnesyl diphosphate <=> Heme O + Diphosphate (R07411, EC 2.5.1.141). Catalysed by heme o synthase: cyoE (THO17_22330).
- 3-Phospho-D-glycerate <=> 3-Phospho-D-glyceroyl phosphate. ATP + 3-Phospho-D-glycerate <=> ADP + 3-Phospho-D-glyceroyl phosphate (R01512, EC 2.7.2.3). Catalysed by phosphoglycerate kinase: THO17_24170.
- L-Serine <=> Pyruvate. L-Serine <=> Pyruvate + Ammonia (R00220, EC 4.3.1.19). Catalysed by threonine dehydratase: ilvA_1 (THO17_17340), ilvA_2 (THO17_25230).
- O-Phospho-L-serine <=> 3-Phosphonooxypyruvate. O-Phospho-L-serine + 2-Oxoglutarate <=> 3-Phosphonooxypyruvate + L-Glutamate (R04173, EC 2.6.1.52). Catalysed by phosphoserine aminotransferase: serC (THO17_10240).
- L-Homocysteine <=> L-Methionine. 5-Methyltetrahydrofolate + L-Homocysteine <=> Tetrahydrofolate + L-Methionine (R00946, EC 2.1.1.13). Catalysed by 5-methyltetrahydrofolate--homocysteine methyltransferase: metH (THO17_03930).
- 2-(2'-Methylthio)ethylmalic acid <=> 3-(2'-Methylthio)ethylmalic acid (R08620, EC 4.2.1.170). Catalysed by 3-isopropylmalate/(R)-2-methylmalate dehydratase large subunit: leuC.
- 2-Oxo-5-methylthiopentanoic acid <=> Homomethionine. 2-Oxo-5-methylthiopentanoic acid + L-Amino acid <=> Homomethionine + 2-Oxo acid (R08622, EC 2.6.1.-). Catalysed by branched-chain amino acid aminotransferase: ilvE.
- L-Homocysteine <=> L-Methionine. 5-Methyltetrahydropteroyltri-L-glutamate + L-Homocysteine <=> Tetrahydropteroyltri-L-glutamate + L-Methionine (R04405, EC 2.1.1.14). Catalysed by 5-methyltetrahydropteroyltriglutamate--homocysteine methyltransferase: THO17_13670.
- D-Glycerate <=> 2-Phospho-D-glycerate. D-Glycerate + ATP <=> 2-Phospho-D-glycerate + ADP (R08572, EC 2.7.1.165). Catalysed by glycerate 2-kinase: THO17_22950.
- 2-Phospho-D-glycerate <=> Phosphoenolpyruvate. 2-Phospho-D-glycerate <=> Phosphoenolpyruvate + H2O (R00658, EC 4.2.1.11). Catalysed by enolase 1/2/3: eno (THO17_32180).
- 2-Phospho-D-glycerate <=> 3-Phospho-D-glycerate (R01518, EC 5.4.2.12). Catalysed by 2,3-bisphosphoglycerate-independent phosphoglycerate mutase: gpmM (THO17_28140).
- Ammonia <=> L-Glutamine. L-Glutamine + H2O <=> L-Glutamate + Ammonia (R00256, EC 3.5.1.2, 6.3.5.5). Catalysed by glutaminase: glsB (THO17_17290); carbamoyl-phosphate synthase large subunit: carB; carbamoyl-phosphate synthase small subunit: carA.
- L-Proline <=> (S)-1-Pyrroline-5-carboxylate. L-Proline + NAD+ <=> (S)-1-Pyrroline-5-carboxylate + NADH + H+ (R01248, EC 1.5.1.2). Catalysed by pyrroline-5-carboxylate reductase: proC (THO17_27000).
- L-Proline <=> (S)-1-Pyrroline-5-carboxylate. L-Proline + NADP+ <=> (S)-1-Pyrroline-5-carboxylate + NADPH + H+ (R01251, EC 1.5.1.2). Catalysed by pyrroline-5-carboxylate reductase: proC.
- L-Proline <=> (S)-1-Pyrroline-5-carboxylate. L-Proline + Quinone <=> (S)-1-Pyrroline-5-carboxylate + Hydroquinone (R01253, EC 1.5.5.2). Catalysed by RHH-type transcriptional regulator, proline utilization regulon repressor / proline dehydrogenase / delta 1-pyrroline-5-carboxylate dehydrogenase: putA (THO17_23260).
- ATP + Glycerol <=> ADP + sn-Glycerol 3-phosphate (R00847, EC 2.7.1.30). Catalysed by glycerol kinase: glpK (THO17_19210).
- CDP-diacylglycerol <=> Phosphatidylserine. CDP-diacylglycerol + L-Serine <=> CMP + Phosphatidylserine (R01800, EC 2.7.8.8). Catalysed by CDP-diacylglycerol---serine O-phosphatidyltransferase: pssA_1 (THO17_08080); CDP-diacylglycerol---serine O-phosphatidyltransferase: pssA_2 (THO17_32500).
- Phosphatidylserine <=> Phosphatidylethanolamine. Phosphatidylserine <=> Phosphatidylethanolamine + CO2 (R02055, EC 4.1.1.65). Catalysed by phosphatidylserine decarboxylase: THO17_07870.
- Phosphatidate <=> 1-Acyl-sn-glycerol 3-phosphate. Phosphatidate + CoA <=> 1-Acyl-sn-glycerol 3-phosphate + Acyl-CoA (R02241, EC 2.3.1.51). Catalysed by 1-acyl-sn-glycerol-3-phosphate acyltransferase: THO17_24950.
- ADP <=> ATP. ATP + NDP <=> ADP + Nucleoside triphosphate (R00331, EC 2.7.4.6). Catalysed by nucleoside-diphosphate kinase: ndk (THO17_33550).
- N-Acetyl-L-glutamate 5-semialdehyde <=> N-Acetyl-L-glutamate 5-phosphate. N-Acetyl-L-glutamate 5-semialdehyde + Orthophosphate + NADP+ <=> N-Acetyl-L-glutamate 5-phosphate + NADPH + H+ (R03443, EC 1.2.1.38). Catalysed by N-acetyl-gamma-glutamyl-phosphate reductase: argC (THO17_32470).
- L-Ornithine <=> Putrescine. L-Ornithine <=> Putrescine + CO2 (R00670, EC 4.1.1.17). Catalysed by ornithine decarboxylase: THO17_03990.
- sn-Glycerol 3-phosphate <=> Glycerone phosphate. sn-Glycerol 3-phosphate + NAD+ <=> Glycerone phosphate + NADH + H+ (R00842, EC 1.1.1.94). Catalysed by glycerol-3-phosphate dehydrogenase (NAD(P)+): THO17_03090.
- sn-Glycerol 3-phosphate <=> Glycerone phosphate. sn-Glycerol 3-phosphate + NADP+ <=> Glycerone phosphate + NADPH + H+ (R00844, EC 1.1.1.94). Catalysed by glycerol-3-phosphate dehydrogenase (NAD(P)+): THO17_03090.
- sn-Glycerol 3-phosphate <=> Glycerone phosphate. sn-Glycerol 3-phosphate + FAD <=> Glycerone phosphate + FADH2 (R00848, EC 1.1.5.3). Catalysed by glycerol-3-phosphate dehydrogenase: glpD (THO17_19230).
- D-Ribulose 5-phosphate <=> D-Xylulose 5-phosphate (R01529, EC 5.1.3.1). Catalysed by ribulose-phosphate 3-epimerase: rpe (THO17_29940).
- 2-Polyprenyl-6-methoxy-1,4-benzoquinone <=> 2-Polyprenyl-3-methyl-6-methoxy-1,4-benzoquinone. 2-Polyprenyl-6-methoxy-1,4-benzoquinone + S-Adenosyl-L-methionine <=> 2-Polyprenyl-3-methyl-6-methoxy-1,4-benzoquinone + S-Adenosyl-L-homocysteine (R08774). Catalysed by demethylmenaquinone methyltransferase / 2-methoxy-6-polyprenyl-1,4-benzoquinol methylase: ubiE.
- D-Fructose 1,6-bisphosphate <=> Glycerone phosphate + D-Glyceraldehyde 3-phosphate (R01068, EC 4.1.2.13). Catalysed by fructose-bisphosphate aldolase, class II: fba (THO17_24180).
- D-Glyceraldehyde 3-phosphate <=> Glycerone phosphate (R01015, EC 5.3.1.1). Catalysed by triosephosphate isomerase (TIM): tpiA (THO17_29600).
- D-Glyceraldehyde 3-phosphate + D-Fructose 6-phosphate <=> D-Erythrose 4-phosphate + D-Xylulose 5-phosphate. D-Fructose 6-phosphate + D-Glyceraldehyde 3-phosphate <=> D-Erythrose 4-phosphate + D-Xylulose 5-phosphate (R01067, EC 2.2.1.1). Catalysed by transketolase: tkt (THO17_24150).
- D-Glyceraldehyde 3-phosphate + Sedoheptulose 7-phosphate <=> D-Xylulose 5-phosphate + D-Ribose 5-phosphate. Sedoheptulose 7-phosphate + D-Glyceraldehyde 3-phosphate <=> D-Ribose 5-phosphate + D-Xylulose 5-phosphate (R01641, EC 2.2.1.1). Catalysed by transketolase: tkt.
- D-Ribose 5-phosphate <=> D-Ribulose 5-phosphate (R01056, EC 5.3.1.6). Catalysed by ribose 5-phosphate isomerase A: rpiA (THO17_25220).
- D-Glyceraldehyde 3-phosphate + Sedoheptulose 7-phosphate <=> D-Erythrose 4-phosphate + D-Fructose 6-phosphate. Sedoheptulose 7-phosphate + D-Glyceraldehyde 3-phosphate <=> D-Erythrose 4-phosphate + D-Fructose 6-phosphate (R08575, EC 2.2.1.2). Catalysed by transaldolase: tal (THO17_06820).
- 2-Oxoadipate <=> Glutaryl-CoA. 2-Oxoadipate + CoA + NAD+ <=> Glutaryl-CoA + CO2 + NADH + H+ (R01933, EC 1.2.1.-). Catalysed by dihydrolipoyl dehydrogenase: lpdA_1, lpdA_2; 2-oxoglutarate dehydrogenase E2 component (dihydrolipoamide succinyltransferase): odhB.
- Indole <=> L-Tryptophan. L-Serine + Indole <=> L-Tryptophan + H2O (R00674, EC 4.2.1.20). Catalysed by tryptophan synthase alpha chain: trpA_1, trpA_2.
- Urea-1-carboxylate <=> CO2. Urea-1-carboxylate + H2O <=> 2 CO2 + 2 Ammonia (R00005, EC 3.5.1.54). Catalysed by allophanate hydrolase: atzF (THO17_24850).
- Agmatine <=> N-Carbamoylputrescine. Agmatine + H2O <=> N-Carbamoylputrescine + Ammonia (R01416, EC 3.5.3.12). Catalysed by agmatine deiminase: aguA (THO17_13400).
- Isocitrate <=> Oxalosuccinate. Isocitrate + NADP+ <=> Oxalosuccinate + NADPH + H+ (R01899, EC 1.1.1.42). Catalysed by isocitrate dehydrogenase: THO17_12940.
- Oxalosuccinate <=> 2-Oxoglutarate. Oxalosuccinate <=> 2-Oxoglutarate + CO2 (R00268, EC 1.1.1.42). Catalysed by isocitrate dehydrogenase: THO17_12940.
- (S)-Malate <=> Fumarate. (S)-Malate <=> Fumarate + H2O (R01082, EC 4.2.1.2). Catalysed by fumarate hydratase, class II: fumC (THO17_28650).
- D-Glucose 1-phosphate <=> alpha-D-Glucose 6-phosphate (R00959, EC 5.4.2.2). Catalysed by phosphoglucomutase: pgm (THO17_03460).
- alpha-D-Glucose 6-phosphate <=> beta-D-Glucose 6-phosphate (R02739, EC 5.3.1.9). Catalysed by glucose-6-phosphate isomerase: pgi (THO17_19980).
- beta-D-Glucose 6-phosphate <=> D-Glucono-1,5-lactone 6-phosphate. beta-D-Glucose 6-phosphate + NADP+ <=> D-Glucono-1,5-lactone 6-phosphate + NADPH + H+ (R02736, EC 1.1.1.363, 1.1.1.49). Catalysed by glucose-6-phosphate 1-dehydrogenase: zwf (THO17_29750).
- 6-Phospho-D-gluconate <=> D-Ribulose 5-phosphate. 6-Phospho-D-gluconate + NADP+ <=> D-Ribulose 5-phosphate + CO2 + NADPH + H+ (R01528, EC 1.1.1.44). Catalysed by 6-phosphogluconate dehydrogenase: gndA (THO17_15380).
- 6-Phospho-D-gluconate <=> D-Ribulose 5-phosphate. 6-Phospho-D-gluconate + NAD+ <=> D-Ribulose 5-phosphate + CO2 + NADH + H+ (R10221, EC 1.1.1.343). Catalysed by 6-phosphogluconate dehydrogenase: gndA.
- beta-D-Glucose 6-phosphate <=> D-Glucono-1,5-lactone 6-phosphate. beta-D-Glucose 6-phosphate + NAD+ <=> D-Glucono-1,5-lactone 6-phosphate + NADH + H+ (R10907, EC 1.1.1.363). Catalysed by glucose-6-phosphate 1-dehydrogenase: zwf.
- alpha-D-Glucose 6-phosphate <=> beta-D-Fructose 6-phosphate (R02740, EC 5.3.1.9). Catalysed by glucose-6-phosphate isomerase: pgi.
- alpha-D-Glucose 6-phosphate <=> D-Fructose 6-phosphate (R13199, EC 5.3.1.9). Catalysed by glucose-6-phosphate isomerase: pgi.
- D-Glucose 1-phosphate <=> D-Glucose 6-phosphate (R08639, EC 5.4.2.2). Catalysed by phosphoglucomutase: pgm.
- D-Glucose 6-phosphate <=> D-Glucose. ATP + D-Glucose <=> ADP + D-Glucose 6-phosphate (R00299, EC 2.7.1.2). Catalysed by glucokinase: glk (THO17_29740).
- D-Glucose 6-phosphate <=> D-Fructose 6-phosphate (R00771, EC 5.3.1.9). Catalysed by glucose-6-phosphate isomerase: pgi.
- 1D-myo-Inositol 3-phosphate <=> myo-Inositol. 1D-myo-Inositol 3-phosphate + H2O <=> myo-Inositol + Orthophosphate (R01187, EC 3.1.3.25). Catalysed by myo-inositol-1(or 4)-monophosphatase: suhB (THO17_15400).
- myo-Inositol <=> 2,4,6/3,5-Pentahydroxycyclohexanone. myo-Inositol + NAD+ <=> 2,4,6/3,5-Pentahydroxycyclohexanone + NADH + H+ (R01183, EC 1.1.1.18). Catalysed by myo-inositol 2-dehydrogenase / D-chiro-inositol 1-dehydrogenase: iolG (THO17_35810).
- O-Succinyl-L-homoserine <=> Succinate + L-Cystathionine. O-Succinyl-L-homoserine + L-Cysteine <=> L-Cystathionine + Succinate (R03260, EC 2.5.1.48). Catalysed by cystathionine gamma-synthase: megL (THO17_28540).
- Succinate <=> Succinyl-CoA. ATP + Succinate + CoA <=> ADP + Orthophosphate + Succinyl-CoA (R00405, EC 6.2.1.5). Catalysed by succinyl-CoA synthetase alpha subunit: sucD (THO17_09630); succinyl-CoA synthetase beta subunit: sucC (THO17_09640).
- Succinate <=> Fumarate. Quinone + Succinate <=> Hydroquinone + Fumarate (R02164, EC 1.3.5.1). Catalysed by succinate dehydrogenase flavoprotein subunit: sdhA (THO17_09690); succinate dehydrogenase iron-sulfur subunit: THO17_09680; succinate dehydrogenase cytochrome b subunit: sdhC_1 (THO17_04630), sdhC_2 (THO17_09710); succinate dehydrogenase membrane anchor subunit: THO17_04640.
- L-Threonine <=> 2-Oxobutanoate. L-Threonine <=> 2-Oxobutanoate + Ammonia (R00996, EC 4.3.1.19). Catalysed by threonine dehydratase: ilvA_1, ilvA_2.
- Fe-coproporphyrin III <=> Coproporphyrin III. Fe-coproporphyrin III + 2 H+ <=> Coproporphyrin III + Fe2+ (R11329, EC 4.99.1.9). Catalysed by protoporphyrin/coproporphyrin ferrochelatase: hemH.
- Aminofructose 6-phosphate <=> Iminoerythrose 4-phosphate. Aminofructose 6-phosphate + D-Ribose 5-phosphate <=> Iminoerythrose 4-phosphate + Sedoheptulose 7-phosphate (R06590, EC 2.2.1.1). Catalysed by transketolase: tkt.
- AMP <=> ADP. ATP + AMP <=> 2 ADP (R00127, EC 2.7.4.3). Catalysed by adenylate kinase: adk (THO17_31770).
- IMP <=> 1-(5'-Phosphoribosyl)-5-formamido-4-imidazolecarboxamide. IMP + H2O <=> 1-(5'-Phosphoribosyl)-5-formamido-4-imidazolecarboxamide (R01127, EC 3.5.4.10). Catalysed by phosphoribosylaminoimidazolecarboxamide formyltransferase / IMP cyclohydrolase: purH (THO17_11950).
- IMP <=> Xanthosine 5'-phosphate. IMP + NAD+ + H2O <=> Xanthosine 5'-phosphate + NADH + H+ (R01130, EC 1.1.1.205). Catalysed by IMP dehydrogenase: guaB (THO17_16020).
- Xanthosine 5'-phosphate <=> Xanthine. Xanthosine 5'-phosphate + Diphosphate <=> Xanthine + 5-Phospho-alpha-D-ribose 1-diphosphate (R02142, EC 2.4.2.22). Catalysed by xanthine phosphoribosyltransferase: gpt (THO17_17680).
- Xanthosine 5'-phosphate <=> Xanthosine. Xanthosine 5'-phosphate + H2O <=> Xanthosine + Orthophosphate (R02719, EC 3.1.3.5). Catalysed by 5'/3'-nucleotidase: surE (THO17_32230); 5'-nucleotidase / UDP-sugar diphosphatase: ushA (THO17_23800), nadN (THO17_35370).
- L-Asparagine <=> L-Aspartate. L-Asparagine + H2O <=> L-Aspartate + Ammonia (R00485, EC 3.5.1.1). Catalysed by L-asparaginase: ansA (THO17_25250).
- Sulfate <=> Adenylyl sulfate. ATP + Sulfate <=> Diphosphate + Adenylyl sulfate (R00529, EC 2.7.7.4). Catalysed by sulfate adenylyltransferase subunit 1: cysN (THO17_04070); sulfate adenylyltransferase subunit 2: cysD (THO17_04060).
- L-Asparagine <=> L-Aspartate. ATP + L-Aspartate + L-Glutamine + H2O <=> AMP + Diphosphate + L-Asparagine + L-Glutamate (R00578, EC 6.3.5.4). Catalysed by asparagine synthase (glutamine-hydrolysing): asnB (THO17_17880).
- N-Acetylornithine <=> L-Ornithine. N-Acetylornithine + H2O <=> Acetate + L-Ornithine (R00669, EC 3.5.1.16). Catalysed by acetylornithine deacetylase: argE (THO17_30870).
- Ethanol <=> Acetaldehyde. Ethanol + NAD+ <=> Acetaldehyde + NADH + H+ (R00754, EC 1.1.1.1). Catalysed by alcohol dehydrogenase: THO17_21270; alcohol dehydrogenase, propanol-preferring: adhP (THO17_04620).
- 5-Phosphoribosylamine <=> 5-Phospho-alpha-D-ribose 1-diphosphate. 5-Phosphoribosylamine + Diphosphate + L-Glutamate <=> L-Glutamine + 5-Phospho-alpha-D-ribose 1-diphosphate + H2O (R01072, EC 2.4.2.14). Catalysed by amidophosphoribosyltransferase: purF (THO17_05460).
- L-Leucine <=> 4-Methyl-2-oxopentanoate. L-Leucine + 2-Oxoglutarate <=> 4-Methyl-2-oxopentanoate + L-Glutamate (R01090, EC 2.6.1.42). Catalysed by branched-chain amino acid aminotransferase: ilvE.
- Butanoyl-CoA <=> Crotonoyl-CoA. Butanoyl-CoA + NAD+ <=> Crotonoyl-CoA + NADH + H+ (R01171, EC 1.3.1.44). Catalysed by enoyl-[acyl-carrier protein] reductase / trans-2-enoyl-CoA reductase (NAD+): THO17_10300.
- alpha-D-Glucose <=> beta-D-Glucose (R01602, EC 5.1.3.3). Catalysed by aldose 1-epimerase: THO17_08820.
- beta-D-Glucose <=> beta-D-Glucose 6-phosphate. ATP + beta-D-Glucose <=> ADP + beta-D-Glucose 6-phosphate (R01600, EC 2.7.1.2). Catalysed by glucokinase: glk.
- Apo-[acyl-carrier protein] <=> Acyl-carrier protein. CoA + Apo-[acyl-carrier protein] <=> Adenosine 3',5'-bisphosphate + Acyl-carrier protein (R01625, EC 2.7.8.7). Catalysed by holo-[acyl-carrier protein] synthase: acpS (THO17_31700).
- alpha-D-Glucose <=> alpha-D-Glucose 6-phosphate. ATP + alpha-D-Glucose <=> ADP + alpha-D-Glucose 6-phosphate (R01786, EC 2.7.1.2). Catalysed by glucokinase: glk.
- (S)-3-Hydroxybutanoyl-CoA <=> Acetoacetyl-CoA. (S)-3-Hydroxybutanoyl-CoA + NAD+ <=> Acetoacetyl-CoA + NADH + H+ (R01975, EC 1.1.1.35). Catalysed by 3-hydroxyacyl-CoA dehydrogenase / enoyl-CoA hydratase / 3-hydroxybutyryl-CoA epimerase / enoyl-CoA isomerase: fadB (THO17_35640).
- (S)-3-Hydroxybutanoyl-CoA <=> Crotonoyl-CoA. (S)-3-Hydroxybutanoyl-CoA <=> Crotonoyl-CoA + H2O (R03026, EC 4.2.1.17). Catalysed by 3-hydroxyacyl-CoA dehydrogenase / enoyl-CoA hydratase / 3-hydroxybutyryl-CoA epimerase / enoyl-CoA isomerase: fadB.
- 5-Phosphoribosylamine <=> 5'-Phosphoribosylglycinamide. ATP + 5-Phosphoribosylamine + Glycine <=> ADP + Orthophosphate + 5'-Phosphoribosylglycinamide (R04144, EC 6.3.4.13). Catalysed by phosphoribosylamine---glycine ligase: purD (THO17_11960).
- 5'-Phosphoribosylglycinamide <=> 5'-Phosphoribosyl-N-formylglycinamide. 10-Formyltetrahydrofolate + 5'-Phosphoribosylglycinamide <=> Tetrahydrofolate + 5'-Phosphoribosyl-N-formylglycinamide (R04325, EC 2.1.2.2). Catalysed by phosphoribosylglycinamide formyltransferase 1: purN (THO17_09760).
- 5'-Phosphoribosyl-N-formylglycinamide <=> 2-(Formamido)-N1-(5'-phosphoribosyl)acetamidine. ATP + 5'-Phosphoribosyl-N-formylglycinamide + L-Glutamine + H2O <=> ADP + Orthophosphate + 2-(Formamido)-N1-(5'-phosphoribosyl)acetamidine + L-Glutamate (R04463, EC 6.3.5.3). Catalysed by phosphoribosylformylglycinamidine synthase: purL (THO17_19810).
- 2-(Formamido)-N1-(5'-phosphoribosyl)acetamidine <=> Aminoimidazole ribotide. ATP + 2-(Formamido)-N1-(5'-phosphoribosyl)acetamidine <=> ADP + Orthophosphate + Aminoimidazole ribotide (R04208, EC 6.3.3.1). Catalysed by phosphoribosylformylglycinamidine cyclo-ligase: purM (THO17_09750).
- Aminoimidazole ribotide <=> 5-Carboxyamino-1-(5-phospho-D-ribosyl)imidazole. ATP + Aminoimidazole ribotide + HCO3- <=> ADP + Orthophosphate + 5-Carboxyamino-1-(5-phospho-D-ribosyl)imidazole (R07404, EC 6.3.4.18). Catalysed by 5-(carboxyamino)imidazole ribonucleotide synthase: purK (THO17_30540).
- 5-Carboxyamino-1-(5-phospho-D-ribosyl)imidazole <=> 1-(5-Phospho-D-ribosyl)-5-amino-4-imidazolecarboxylate (R07405, EC 5.4.99.18). Catalysed by 5-(carboxyamino)imidazole ribonucleotide mutase: purE (THO17_30550).
- 1-(5'-Phosphoribosyl)-5-amino-4-(N-succinocarboxamide)-imidazole <=> 1-(5'-Phosphoribosyl)-5-amino-4-imidazolecarboxamide. 1-(5'-Phosphoribosyl)-5-amino-4-(N-succinocarboxamide)-imidazole <=> Fumarate + 1-(5'-Phosphoribosyl)-5-amino-4-imidazolecarboxamide (R04559, EC 4.3.2.2). Catalysed by adenylosuccinate lyase: purB (THO17_12950).
- 1-(5'-Phosphoribosyl)-5-amino-4-imidazolecarboxamide <=> 1-(5'-Phosphoribosyl)-5-formamido-4-imidazolecarboxamide. 10-Formyltetrahydrofolate + 1-(5'-Phosphoribosyl)-5-amino-4-imidazolecarboxamide <=> Tetrahydrofolate + 1-(5'-Phosphoribosyl)-5-formamido-4-imidazolecarboxamide (R04560, EC 2.1.2.3). Catalysed by phosphoribosylaminoimidazolecarboxamide formyltransferase / IMP cyclohydrolase: purH.
- (2S,3S)-3-Hydroxy-2-methylbutanoyl-CoA <=> 2-Methylacetoacetyl-CoA. (2S,3S)-3-Hydroxy-2-methylbutanoyl-CoA + NAD+ <=> 2-Methylacetoacetyl-CoA + NADH + H+ (R04203, EC 1.1.1.35). Catalysed by 3-hydroxyacyl-CoA dehydrogenase / enoyl-CoA hydratase / 3-hydroxybutyryl-CoA epimerase / enoyl-CoA isomerase: fadB.
- (2S,3S)-3-Hydroxy-2-methylbutanoyl-CoA <=> 2-Methylbut-2-enoyl-CoA. (2S,3S)-3-Hydroxy-2-methylbutanoyl-CoA <=> 2-Methylbut-2-enoyl-CoA + H2O (R04204, EC 4.2.1.17). Catalysed by 3-hydroxyacyl-CoA dehydrogenase / enoyl-CoA hydratase / 3-hydroxybutyryl-CoA epimerase / enoyl-CoA isomerase: fadB.
- 2-Octaprenyl-6-methoxy-1,4-benzoquinone <=> 2-Octaprenyl-3-methyl-6-methoxy-1,4-benzoquinone. 2-Octaprenyl-6-methoxy-1,4-benzoquinone + S-Adenosyl-L-methionine <=> 2-Octaprenyl-3-methyl-6-methoxy-1,4-benzoquinone + S-Adenosyl-L-homocysteine (R04990). Catalysed by demethylmenaquinone methyltransferase / 2-methoxy-6-polyprenyl-1,4-benzoquinol methylase: ubiE.
- UDP-glucose <=> D-Glucose 1-phosphate. UTP + D-Glucose 1-phosphate <=> Diphosphate + UDP-glucose (R00289, EC 2.7.7.9). Catalysed by UTP--glucose-1-phosphate uridylyltransferase: galU (THO17_15520).
- Sucrose <=> D-Fructose. Sucrose + H2O <=> D-Fructose + D-Glucose (R00801, EC 3.2.1.20). Catalysed by alpha-glucosidase: THO17_02780, THO17_23920.
- Enzyme N6-(dihydrolipoyl)lysine + NAD+ <=> Enzyme N6-(lipoyl)lysine + NADH + H+ (R07618, EC 1.8.1.4). Catalysed by dihydrolipoyl dehydrogenase: lpdA_1, lpdA_2.

## Other genes on the map
- glpE (THO17_29850): thiosulfate sulfurtransferase [K02439; EC 2.8.1.1]
- plsX (THO17_03180): phosphate acyltransferase [K03621; EC 2.3.1.274]
- aguB (THO17_13410): N-carbamoylputrescine amidase [K12251; EC 3.5.1.53]

The pathway described above: Biosynthesis of secondary metabolites - Marinomonas sp. THO17
KEGG pathway math01110

## Modules complete in this genome
- Valine/isoleucine biosynthesis, pyruvate => valine / 2-oxobutanoate => isoleucine (M00019)
- Cysteine biosynthesis, serine => cysteine (M00021)
- Shikimate pathway, phosphoenolpyruvate + erythrose-4P => chorismate (M00022)
- Tryptophan biosynthesis, chorismate => tryptophan (M00023)
- Phenylalanine biosynthesis, chorismate => phenylpyruvate => phenylalanine (M00024)
- Histidine biosynthesis, PRPP => histidine (M00026)
- Pantothenate biosynthesis, valine/L-aspartate => pantothenate (M00119)
- Heme biosynthesis, plants and bacteria, glutamate => heme (M00121)
- Leucine biosynthesis, 2-oxoisovalerate => 2-oxoisocaproate (M00432)
